AGORA2 Acinetobacter baumannii ABNIH23: Glycolysis/gluconeogenesis
Organism: Acinetobacter baumannii ABNIH23
25 reactions and 35 genes.

- Ethanol + Nicotinamide adenine dinucleotide <-> Acetaldehyde + proton + Nicotinamide adenine dinucleotide - reduced in the cytosol. alcohol dehydrogenase (ethanol) (EC 1.1.1.1, 1.1.1.71), encoded by ABNIH23_RS35000 or ABNIH23_RS29360 or ABNIH23_RS28610 or ABNIH23_RS27300 or ABNIH23_RS30660 or ABNIH23_RS25330.
- Acetaldehyde + Water + Nicotinamide adenine dinucleotide -> Acetate + 2 proton + Nicotinamide adenine dinucleotide - reduced in the cytosol. Aldehyde Dehydrogenase (Acetaldehyde, NAD) (EC 1.2.1.3, 1.2.1.5), encoded by ABNIH23_RS21305 or ABNIH23_RS34945 or ABNIH23_RS26470 or ABNIH23_RS20485 or ABNIH23_RS24600 or ABNIH23_RS30645.
- Acetate + ATP + Coenzyme A -> Acetyl-CoA + AMP + Diphosphate in the cytosol. Acetyl Coenzyme A Synthetase (EC 6.2.1.1), encoded by ABNIH23_RS23100.
- S-Acetyldihydrolipoamide + Coenzyme A <-> Acetyl-CoA + dihydrolipoamide in the cytosol. pyruvate dehydrogenase (dihydrolipoamide) reversible (EC 2.3.1.12), encoded by ABNIH23_RS23190 or ABNIH23_RS30295.
- dihydrolipoamide + Nicotinamide adenine dinucleotide -> proton + lipoamide + Nicotinamide adenine dinucleotide - reduced in the cytosol. pyruvate dehydrogenase (dihydrolipoamide dehydrogenase) (EC 1.8.1.4), encoded by ABNIH23_RS38165 or ABNIH23_RS34810 or ABNIH23_RS30290.
- Acetaldehyde + Thiamine diphosphate <-> Hydroxy ethyl Thiamin diphosphate in the cytosol. Thiamin diphosphate carboxylase, encoded by ABNIH23_RS20475.
- D-Glyceraldehyde + Water + Nicotinamide adenine dinucleotide -> D-glycerate + 2 proton + Nicotinamide adenine dinucleotide - reduced in the cytosol. aldehyde dehydrogenase D glyceraldehyde NAD, encoded by ABNIH23_RS24600 or ABNIH23_RS30645 or ABNIH23_RS26470 or ABNIH23_RS20485 or ABNIH23_RS34945 or ABNIH23_RS21305.
- D-Glycerate 2-phosphate <-> Water + Phosphoenolpyruvate in the cytosol. Enolase (EC 4.2.1.11), encoded by 1094487.3.1712_3.peg.
- ADP + proton + Phosphoenolpyruvate -> ATP + Pyruvate in the cytosol. Pyruvate Kinase (EC 2.7.1.40), no gene assigned.
- L-lactate + Nicotinamide adenine dinucleotide <-> proton + Nicotinamide adenine dinucleotide - reduced + Pyruvate in the cytosol. L-Lactate Dehydrogenase (EC 1.1.1.27), encoded by ABNIH23_RS32770.
- ATP + Water + Pyruvate -> AMP + 2 proton + Phosphoenolpyruvate + hydrogenphosphate in the cytosol. phosphoenolpyruvate synthase (EC 2.7.9.2), encoded by ABNIH23_RS29405.
- ATP + D-Fructose 1-phosphate -> ADP + D-Fructose 1,6-bisphosphate + proton in the cytosol. fructose-1-phosphate kinase (EC 2.7.1.56), encoded by ABNIH23_RS35760 and unknown gene.
- D-Fructose 1,6-bisphosphate <-> Dihydroxyacetone phosphate + Glyceraldehyde 3-phosphate in the cytosol. Fructose-Bisphosphate Aldolase (EC 4.1.2.13), encoded by 1094487.3.1444_5.peg.
- Dihydroxyacetone phosphate <-> Glyceraldehyde 3-phosphate in the cytosol. Triose-Phosphate Isomerase (EC 5.3.1.1), encoded by 1094487.3.464_45.peg.
- Glyceraldehyde 3-phosphate + Nicotinamide adenine dinucleotide + hydrogenphosphate <-> 3-Phospho-D-glyceroyl phosphate + proton + Nicotinamide adenine dinucleotide - reduced in the cytosol. Glyceraldehyde-3-Phosphate Dehydrogenase (EC 1.2.1.12, 1.2.1.59), encoded by 1094487.3.2961_11.peg or 1094487.3.962_13.peg.
- Glyceraldehyde 3-phosphate + Nicotinamide adenine dinucleotide phosphate + hydrogenphosphate <-> 3-Phospho-D-glyceroyl phosphate + proton + Nicotinamide adenine dinucleotide phosphate - reduced in the cytosol. D-Glyceraldehyde-3-phosphate:NADP+ oxidoreductase(phosphorylating) (EC 1.2.1.13, 1.2.1.59), encoded by 1094487.3.61_15.peg or 1094487.3.962_13.peg.
- 3-Phospho-D-glycerate + ATP <-> 3-Phospho-D-glyceroyl phosphate + ADP in the cytosol. Phosphoglycerate Kinase (EC 2.7.2.3), encoded by 1094487.3.1446_30.peg.
- D-Fructose 1,6-bisphosphate + Water -> D-Fructose 6-phosphate + hydrogenphosphate in the cytosol. Fructose-Bisphosphatase (EC 3.1.3.11), encoded by 1094487.3.122_8.peg.
- beta-D-glucose 6-phosphate <-> D-Fructose 6-phosphate in the cytosol. beta-D-Glucose 6-phosphate ketol-isomerase (EC 5.3.1.9), encoded by ABNIH23_RS32745.
- D-Glucose 6-phosphate <-> D-Fructose 6-phosphate in the cytosol. Glucose-6-Phosphate Isomerase (EC 5.3.1.9), encoded by 1094487.3.2477_27.peg.
- GTP + Oxaloacetate -> Carbon dioxide + GDP + Phosphoenolpyruvate in the cytosol. Phosphoenolpyruvate Carboxykinase (GTP) (EC 4.1.1.32), encoded by 1094487.3.2191_21.peg.
- ATP + D-Tagatose 6-phosphate -> ADP + proton + D-Tagatose 1,6-biphosphate in the cytosol. Phosphofructokinase (EC 2.7.1.11), encoded by ABNIH23_RS35760 and unknown gene.
- D-Glycerate 2-phosphate <-> 3-Phospho-D-glycerate in the cytosol. Phosphoglycerate Mutase (EC 5.4.2.1, 5.4.2.11, 5.4.2.12), encoded by 1094487.3.869_34.peg.
- D-Glucose 1-phosphate <-> D-Glucose 6-phosphate in the cytosol. Phosphoglucomutase (EC 5.4.2.2, 5.4.2.5, 5.4.2.8), encoded by ABNIH23_RS35790.
- D-Glucose 6-phosphate <-> beta-D-glucose 6-phosphate in the cytosol. alpha-D-Glucose 6-phosphate ketol-isomerase (EC 5.3.1.9), encoded by ABNIH23_RS32745.